Synthesis and degradation of ketone bodies in an organism or community that the file does not name
Subsystem of Mergem of new_model translated to metanetx (mergem v1.1.0) (natJimenez/eukaryo_methods), a genome-scale metabolic model of an organism or community that the file does not name. It holds 4 reactions and 7 genes.
The model file names no subsystems; reactions are grouped by the subsystem or pathway that their identifiers have in BiGG, VMH, KEGG or MetaCyc, so a group may be only a fragment of its pathway.

reaction | equation | compartment | EC | gene rule | PMID
3-Hydroxybutanoate:Nad+ Oxidoreductase, Glyoxysome | (R)-3-Hydroxybutanoate + Nad <=> Nadh + H+ + Acetoacetate | cytosol | - | fha:CDV26_10570 | -
Succinyl-Coa:Acetoacetate Coa-Transferase | Acetoacetate + Succinyl-Coa <=> Succinate + Acetoacetyl-Coa | cytosol | - | cse:Cseg_3946 or fsi:Flexsi_2059 | -
Hydroxymethylglutaryl Coa Synthase, Mitochondrial | H2O + Acetyl-Coa + Acetoacetyl-Coa => Coa + H+ + Hmg-Coa | cytosol | - | cfus:CYFUS_007356 or age:AA314_03270 | -
Hydroxymethylglutaryl Coenzyme A Lyase | Hmg-Coa => Acetoacetate + Acetyl-Coa | cytosol | - | mgry:MSR1_18090 or dsu:Dsui_0984 | -